Riboflavin metabolism in an organism or community that the file does not name
Subsystem of 262_or_mb1_mdr_rdr_dp_mb2_lib_bz_fix (JorgeAEP/JorgeEspejel_MasterThesis), a genome-scale metabolic model of an organism or community that the file does not name. It holds 3 reactions and 3 genes.
The model file names no subsystems; reactions are grouped by the subsystem or pathway that their identifiers have in BiGG, VMH, KEGG or MetaCyc, so a group may be only a fragment of its pathway.

1. Acid phosphatase (FMN), EC 3.1.3.102, 3.1.3.2
   FMN + H2O → Phosphate + Riboflavin  (cytosol)
   Genes: HEJEAJ_01764 or HEJEAJ_02816

2. GTP cyclohydrolase II
   GTP + 3 H2O → 2 5 Diamino 6 hydroxy 4 5 phosphoribosylamino pyrimidine + Formate + 2 H+ + Diphosphate  (cytosol)
   Genes: HEJEAJ_02602

3. Diaminohydroxyphosphoribosylaminopyrimidine deaminase
   2 5 Diamino 6 hydroxy 4 5 phosphoribosylamino pyrimidine + H2O + H+ → 5-Amino-6-(5'-phosphoribosylamino)uracil + Ammonium  (cytosol)

Genes: HEJEAJ_01764, HEJEAJ_02816, HEJEAJ_02602